Biotin metabolism in Sideroxydans lithotrophicus (strain ES-1)
Subsystem of Path2Models BMID000000140387, a genome-scale metabolic model of Sideroxydans lithotrophicus (strain ES-1). It holds 18 reactions and 18 genes.
The model assigns no subsystems; reactions are grouped by the KEGG pathway of their KEGG reaction, so a group may be only a fragment of its pathway. Arrows are two-way because the pipeline did not curate directions.

reaction | equation | compartment | EC | gene rule | PMID
Biotinyl-5'-AMP:apo-[carboxylase] ligase (AMP-forming) | H(+) + AMP + Holo-[carboxylase] <-> biotinyl-5'-AMP + Apo-[carboxylase] | intracellular | 6.3.4.10, 6.3.4.11, 6.3.4.15, 6.3.4.9 | Slit_0453 | -
biotin:CoA ligase (AMP-forming) | H(+) + ATP + biotin <-> diphosphate(3-) + biotinyl-5'-AMP | intracellular | 6.2.1.11, 6.3.4.10, 6.3.4.11, 6.3.4.15, 6.3.4.9 | Slit_0453 | -
6-Carboxyhyxanoate:CoA ligase (AMP-forming) | diphosphate(3-) + AMP + pimeloyl-CoA(5-) <-> CoA + pimelate(2-) + ATP | intracellular | 6.2.1.14 | MetaCyc_GH9F_2639_MONOMER | -
7,8-Diaminononanoate:carbon-dioxide cyclo-ligase | 3 H(+) + dethiobiotin(1-) + ADP + phosphate <-> 7,8-diaminononanoate cation + CO(2) + ATP | intracellular | 6.3.3.3 | Slit_2585 or MetaCyc_GH9F_2636_MONOMER | -
6-Carboxyhexanoyl-CoA:L-alanine C-carboxyhexanoyltransferase (decarboxylating) | H(+) + L-alanine zwitterion + pimeloyl-CoA(5-) <-> 8-amino-7-oxononanoic acid zwitterion + CoA + CO(2) | intracellular | 2.3.1.47 | Slit_2588 or MetaCyc_GH9F_2639_MONOMER | -
S-Adenosyl-L-methionine:8-amino-7-oxononanoate aminotransferase | 8-amino-7-oxononanoic acid zwitterion + S-adenosyl-L-methionine <-> 7,8-diaminononanoate cation + S-adenosyl-4-methylthio-2-oxobutanoate | intracellular | 2.6.1.62 | Slit_0184 or MetaCyc_GH9F_185_MONOMER | -
RXN-11484.c | 8-amino-7-oxononanoic acid zwitterion + CO(2) + holo-[acyl-carrier protein] <-> Pimelyl-[acyl-carrier protein] + L-alanine zwitterion | intracellular | 2.3.1.47 | Slit_2588 | -
pimelyl-[acyl-carrier protein] methyl ester hydrolase | Pimelyl-[acyl-carrier protein] + methanol <-> Pimelyl-[acyl-carrier protein] methyl ester + H2O | intracellular | 3.1.1.85 | Slit_2587 | -
pimelyl-[acyl-carrier protein]-methyl-ester:NADP+ oxidoreductase | H(+) + NADPH + Enoylpimeloyl-[acp] methyl ester <-> Pimelyl-[acyl-carrier protein] methyl ester + NADP(+) | intracellular | 1.3.1.10 | Slit_1799 | -
3-hydroxyglutaryl-[acp]-methyl-ester:NADP+ oxidoreductase | H(+) + NADPH + 3-Ketoglutaryl-[acp] methyl ester <-> NADP(+) + 3-Hydroxyglutaryl-[acp] methyl ester | intracellular | 1.1.1.100 | Slit_0353 or Slit_1530 | -
3-hydroxyglutaryl-[acp]-methyl-ester hydro-lyase | H2O + Enoylglutaryl-[acp] methyl ester <-> 3-Hydroxyglutaryl-[acp] methyl ester | intracellular | 4.2.1.59 | Slit_1640 | -
glutaryl-[acp]-methyl-ester:NADP+ oxidoreductase | H(+) + NADPH + Enoylglutaryl-[acp] methyl ester <-> NADP(+) + Glutaryl-[acp] methyl ester | intracellular | 1.3.1.10 | Slit_1799 | -
glutaryl-[acp]-methyl-ester:malonyl-[acyl-carrier protein] C-acyltransferase (decarboxylating) | CO(2) + holo-[acyl-carrier protein] + 3-Ketopimeloyl-[acp] methyl ester <-> carboxyacetyl-[acyl-carrier protein] + Glutaryl-[acp] methyl ester | intracellular | 2.3.1.179, 2.3.1.41 | Slit_0350 or Slit_0356 or Slit_0447 or Slit_1532 | -
S-adenosyl-L-methionine:malonyl-CoA O-methyltransferase | H(+) + S-adenosyl-L-homocysteine + Malonyl-[acp] methyl ester <-> S-adenosyl-L-methionine + carboxyacetyl-[acyl-carrier protein] | intracellular | 2.1.1.197 | Slit_2586 | -
dethiobiotin:sulfur sulfurtransferase | 2 H(+) + dethiobiotin(1-) + 2 S-adenosyl-L-methionine + 2 e(-) + a sulfur acceptor <-> biotin + 2 5'-deoxyadenosine + 2 L-methionine zwitterion | intracellular | 2.8.1.6 | Slit_2589 | -
malonyl-[acyl-carrier protein]-methyl-ester:malonyl-[acyl-carrier protein] C-acyltransferase | CO(2) + holo-[acyl-carrier protein] + 3-Ketoglutaryl-[acp] methyl ester <-> carboxyacetyl-[acyl-carrier protein] + Malonyl-[acp] methyl ester | intracellular | 2.3.1.179, 2.3.1.41 | Slit_0350 or Slit_0356 or Slit_0447 or Slit_1532 | -
3-hydroxypimeloyl-[acp]-methyl-ester:NADP+ oxidoreductase | H(+) + NADPH + 3-Ketopimeloyl-[acp] methyl ester <-> NADP(+) + 3-Hydroxypimeloyl-[acp] methyl ester | intracellular | 1.1.1.100 | Slit_0353 or Slit_1530 | -
3-hydroxypimeloyl-[acp]-methyl-ester hydro-lyase | H2O + Enoylpimeloyl-[acp] methyl ester <-> 3-Hydroxypimeloyl-[acp] methyl ester | intracellular | 4.2.1.59 | Slit_1640 | -